Organism: Mus musculus
Category: Metabolic
Propagated by homology from PW034161

Reactions among these elements:
1. Dihydroxyacetone phosphate + NADH => Glycerol 3-phosphate + NAD; catalyst: Glycerol-3-phosphate dehydrogenase [NAD(+)], cytoplasmic (Gpd1)
2. Linoleoyl-CoA + Glycerol 3-phosphate => Coenzyme A + LysoPA(18:2(9Z,12Z)/0:0); catalyst: Glycerol-3-phosphate acyltransferase (Gpam), glycerol-3-phosphate acyltransferase
3. LysoPA(18:2(9Z,12Z)/0:0) + Meadoyl-CoA => Coenzyme A + PA(18:2(9Z,12Z)/20:3(5Z,8Z,11Z)); catalyst: 1-Acyl-sn-glycerol-3-phosphate acyltransferase (Agpat2)
4. PA(18:2(9Z,12Z)/20:3(5Z,8Z,11Z)) + Water => DG(18:2(9Z,12Z)/20:3(5Z,8Z,11Z)/0:0) + Phosphate; catalyst: Phosphatidate phosphatase (Lpin1)
5. DG(18:2(9Z,12Z)/20:3(5Z,8Z,11Z)/0:0) + Eicosadienoyl-CoA => TG(18:2(9Z,12Z)/20:3(5Z,8Z,11Z)/20:2(11Z,14Z)) + Coenzyme A; catalyst: Diacylglycerol O-acyltransferase

Proteins:
Glycerol-3-phosphate dehydrogenase [NAD(+)], cytoplasmic (Gpd1, P13707); Glycerol-3-phosphate dehydrogenase [NAD(+)], cytoplasmic (Gpd1, Q5DTS5); Glycerol-3-phosphate acyltransferase; 1-acyl-sn-glycerol-3-phosphate acyltransferase

Genes in the diagram:
Gpam, Agpat1, Lpin1, Dgat1

Metabolites:
Coenzyme A; DG(18:2(9Z,12Z)/20:3(5Z,8Z,11Z)/0:0); Dihydroxyacetone phosphate; Eicosadienoyl-CoA; Glycerol 3-phosphate; Hydrogen Ion; Linoleoyl-CoA; LysoPA(18:2(9Z,12Z)/0:0); Meadoyl-CoA; NAD; NADH; PA(18:2(9Z,12Z)/20:3(5Z,8Z,11Z)); Phosphate; TG(18:2(9Z,12Z)/20:3(5Z,8Z,11Z)/20:2(11Z,14Z)); Water

Summary:
A triglyceride (TG, triacylglycerol, TAG, or triacylglyceride) is an ester derived from glycerol and three fatty acids. Triglycerides are the main constituents of body fat in humans and other animals, as well as vegetable fat. They are also present in the blood to enable the bidirectional transference of adipose fat and blood glucose from the liver, and are a major component of human skin oils. (Wikipedia) De novo biosynthesis of triglycerides is also known as the phosphatidic acid pathway, and it is mainly associated with the liver and adipose tissue. All membrane-localized enzymes are coloured dark green in the image. First, dihydroxyacetone phosphate (or glycerone phosphate) from glycolysis is used by the cytosolic enzyme glycerol-3-phosphate dehydrogenase [NAD(+)] to synthesize sn-glycerol 3-phosphate. Second, the mitochondrial outer membrane enzyme glycerol-3-phosphate acyltransferase esterifies an acyl-group to the sn-1 position of sn-glycerol 3-phosphate to form 1-acyl-sn-glycerol 3-phosphate (lysophosphatidic acid or LPA). The next three steps are localized to the endoplasmic reticulum membrane. The enzyme 1-acyl-sn-glycerol-3-phosphate acyltransferase converts LPA into phosphatidic acid (1,2-diacyl-sn-glycerol 3-phosphate) by esterifying an acyl-group to the sn-2 position of the glycerol backbone. Next, magnesium-dependent phosphatidate phosphatase catalyzes the conversion of phosphatidic acid into diacylglycerol. Last, the enzyme diacylglycerol O-acyltransferase synthesizes triacylglycerol from diacylglycerol and a fatty acyl-CoA.

Pathway: De Novo Triacylglycerol Biosynthesis TG(18:2(9Z,12Z)/20:3(5Z,8Z,11Z)/20:2(11Z,14Z)) (PW142038)